Cardiolipin Biosynthesis CL(i-12:0/i-16:0/i-15:0/a-25:0)[rac] (SMP0569030)

Organism: Bos taurus
Category: Metabolite Pathway / Metabolic
Propagated by homology from SMP0442720

Description
Cardiolipin (CL) is an important component of the inner mitochondrial membrane where it constitutes about 20% of the total lipid composition. It is essential for the optimal function of numerous enzymes that are involved in mitochondrial energy metabolism (Wikipedia). Cardiolipin biosynthesis occurs mainly in the mitochondria, but there also exists an alternative synthesis route for CDP-diacylglycerol that takes place in the endoplasmic reticulum. This second route may supplement this pathway. All membrane-localized enzymes are coloured dark green in the image. First, dihydroxyacetone phosphate (or glycerone phosphate) from glycolysis is used by the cytosolic enzyme glycerol-3-phosphate dehydrogenase [NAD(+)] to synthesize sn-glycerol 3-phosphate. Second, the mitochondrial outer membrane enzyme glycerol-3-phosphate acyltransferase esterifies an acyl-group to the sn-1 position of sn-glycerol 3-phosphate to form 1-acyl-sn-glycerol 3-phosphate (lysophosphatidic acid or LPA). Third, the enzyme 1-acyl-sn-glycerol-3-phosphate acyltransferase converts LPA into phosphatidic acid (PA or 1,2-diacyl-sn-glycerol 3-phosphate) by esterifying an acyl-group to the sn-2 position of the glycerol backbone. PA is then transferred to the inner mitochondrial membrane to continue cardiolipin synthesis. Fourth, magnesium-dependent phosphatidate cytidylyltransferase catalyzes the conversion of PA into CDP-diacylglycerol. Fifth, CDP-diacylglycerol--glycerol-3-phosphate 3-phosphatidyltransferase synthesizes phosphatidylglycerophosphate (PGP). Sixth, phosphatidylglycerophosphatase and protein-tyrosine phosphatase dephosphorylates PGP to form phosphatidylglycerol (PG). Last, cardiolipin synthase catalyzes the synthesis of cardiolipin by transferring a phosphatidyl group from a second CDP-diacylglycerol to PG. It requires a divalent metal cation cofactor.

Reactions among these elements
1. Dihydroxyacetone phosphate + NADH => Glycerol 3-phosphate + NAD; catalyst: Glycerol-3-phosphate dehydrogenase [NAD(+)], cytoplasmic (GPD1)
2. Isododecanoyl-CoA + Glycerol 3-phosphate => Coenzyme A + LysoPA(i-12:0/0:0); catalyst: Glycerol-3-phosphate acyltransferase
3. LysoPA(i-12:0/0:0) + Isohexadecanoyl-CoA => PA(i-12:0/i-16:0) + Coenzyme A; catalyst: 1-Acyl-sn-glycerol-3-phosphate acyltransferase epsilon
4. Cytidine triphosphate + PA(i-12:0/i-16:0) => Pyrophosphate + CDP-DG(i-12:0/i-16:0); catalyst: Phosphatidate cytidylyltransferase 2
5. CDP-DG(i-12:0/i-16:0) + Glycerol 3-phosphate => PGP(i-12:0/i-16:0) + Cytidine monophosphate; catalyst: CDP-diacylglycerol--glycerol-3-phosphate 3-phosphatidyltransferase, mitochondrial

Proteins
Glycerol-3-phosphate dehydrogenase [NAD(+)], cytoplasmic (GPD1, Q5EA88); Glycerol-3-phosphate dehydrogenase [NAD(+)], cytoplasmic (GPD1, Q2HJE6); Phosphatidate cytidylyltransferase 2 (CDS2, A0JNC1); CDP-diacylglycerol--glycerol-3-phosphate 3-phosphatidyltransferase, mitochondrial (PGS1, Q2KJ28); Glycerol-3-phosphate acyltransferase; 1-Acyl-sn-glycerol-3-phosphate acyltransferase epsilon; Phosphatidylglycerophosphatase and protein-tyrosine phosphatase 1; Cardiolipin synthase

Genes in the diagram
GPAM, AGPAT4, PTPMT1, CRLS1

Metabolites
CDP-DG(i-12:0/i-16:0); CDP-DG(i-15:0/a-25:0); Coenzyme A; Cytidine monophosphate; Cytidine triphosphate; Dihydroxyacetone phosphate; Glycerol 3-phosphate; Hydrogen Ion; Isododecanoyl-CoA; Isohexadecanoyl-CoA; LysoPA(i-12:0/0:0); NAD; NADH; PA(i-12:0/i-16:0); PG(16:0/16:0); PGP(i-12:0/i-16:0); Phosphate; Pyrophosphate; Water

References
PMID 16305752, PMID 16276094, PMID 19393038